One subsystem of 774.13 (emmamglass/PATHGENN), a genome-scale metabolic model of Bartonella bacilliformis: 5 reactions and 5 genes.
The model file names no subsystems; reactions are grouped by the subsystem or pathway that their identifiers have in BiGG, VMH, KEGG or MetaCyc, so a group may be only a fragment of its pathway.
Gene identifiers with a prefix, such as bbk:BARBAKC583_0141, appear to be sequence matches in KEGG and can belong to other species.

1. Fructose-Bisphosphate Aldolase, Putative, EC 4.1.2.13
   Glycerone-phosphate + Glyceraldehyde3-phosphate ⇌ D-fructose-1,6-bisphosphate  (cytosol)
   Genes: bbk:BARBAKC583_0141

2. Fructose-1,6-Bisphosphatase, Putative / D-Fructose-1,6-Bisphosphate 1-Phosphohydrolase, Putative / Fbpase, Putative, EC 3.1.3.11
   H2O + D-fructose-1,6-bisphosphate ⇌ Phosphate + D-fructose-6-phosphate  (cytosol)
   Genes: bbk:BARBAKC583_0746

3. carbon-monoxide,water:ferredoxin oxidoreductase, EC 1.2.7.4
   Reducedferredoxin + CO2 + 3 H+ ⇌ CO + Oxidizedferredoxin + H2O  (cytosol)
   Genes: mig:Metig_1379

4. Formate dehydrogenase (NADP+), EC 1.17.1.10, 1.2.1.43
   NADP + Formate → NADPH + CO2  (cytosol)
   Genes: gbm:Gbem_0660

5. 5,10-methylenetetrahydromethanopterin:glycine hydroxymethyltransferase, EC 2.1.2.-, 2.1.2.1
   H4MPT + L-Serine ⇌ 5,10-Methylenetetrahydromethanopterin + H2O + Glycine  (cytosol)
   Genes: bbk:BARBAKC583_0629

Subsystem: Methane metabolism